# Microbial metabolism in diverse environments - Neorhizobium galegae bv. officinalis bv. officinalis HAMBI 1141 (part 1 of 3)
KEGG pathway ngl01120
Organism: Neorhizobium galegae bv. officinalis bv. officinalis HAMBI 1141 (Prokaryotes > Bacteria > Alphaproteobacteria > Neorhizobium)
The steps and any description are KEGG's general ones. This genome's genes are matched to them by orthology.
Class: Pathway map

[Pentose phosphate pathway (Pentose phosphate cycle) (module M00004, complete in this genome)]
1) beta-D-Glucose 6-phosphate <=> D-Glucono-1,5-lactone 6-phosphate. beta-D-Glucose 6-phosphate + NADP+ <=> D-Glucono-1,5-lactone 6-phosphate + NADPH + H+ (R02736, EC 1.1.1.363, 1.1.1.49). Catalysed by glucose-6-phosphate 1-dehydrogenase: RG1141_CH02880. Alternatively: beta-D-Glucose 6-phosphate + NAD+ <=> D-Glucono-1,5-lactone 6-phosphate + NADH + H+ (R10907, EC 1.1.1.363). Catalysed by glucose-6-phosphate 1-dehydrogenase: RG1141_CH02880.
2) D-Glucono-1,5-lactone 6-phosphate <=> 6-Phospho-D-gluconate. D-Glucono-1,5-lactone 6-phosphate + H2O <=> 6-Phospho-D-gluconate (R02035, EC 3.1.1.31). Catalysed by 6-phosphogluconolactonase: RG1141_CH02870.
3) 6-Phospho-D-gluconate <=> D-Ribulose 5-phosphate. 6-Phospho-D-gluconate + NADP+ <=> D-Ribulose 5-phosphate + CO2 + NADPH + H+ (R01528, EC 1.1.1.44). Catalysed by 6-phosphogluconate dehydrogenase: RG1141_CH19340. Alternatively: 6-Phospho-D-gluconate + NAD+ <=> D-Ribulose 5-phosphate + CO2 + NADH + H+ (R10221, EC 1.1.1.343). Catalysed by 6-phosphogluconate dehydrogenase: RG1141_CH19340.
4) D-Ribulose 5-phosphate <=> D-Xylulose 5-phosphate (R01529, EC 5.1.3.1). Catalysed by ribulose-phosphate 3-epimerase: RG1141_CH17070.
5) From the product of step 3: D-Ribulose 5-phosphate <=> D-Ribose 5-phosphate. D-Ribose 5-phosphate <=> D-Ribulose 5-phosphate (R01056, EC 5.3.1.6). Catalysed by ribose 5-phosphate isomerase A: RG1141_CH16500.
6) D-Ribose 5-phosphate + D-Xylulose 5-phosphate <=> Sedoheptulose 7-phosphate + D-Glyceraldehyde 3-phosphate. Sedoheptulose 7-phosphate + D-Glyceraldehyde 3-phosphate <=> D-Ribose 5-phosphate + D-Xylulose 5-phosphate (R01641, EC 2.2.1.1). Catalysed by transketolase: RG1141_CH29450.
7) Sedoheptulose 7-phosphate + D-Glyceraldehyde 3-phosphate <=> D-Erythrose 4-phosphate + D-Fructose 6-phosphate (R08575, EC 2.2.1.2). Catalysed by transaldolase: RG1141_CH31410.
8) D-Erythrose 4-phosphate + D-Xylulose 5-phosphate <=> D-Fructose 6-phosphate + D-Glyceraldehyde 3-phosphate. D-Fructose 6-phosphate + D-Glyceraldehyde 3-phosphate <=> D-Erythrose 4-phosphate + D-Xylulose 5-phosphate (R01067, EC 2.2.1.1). Catalysed by transketolase: RG1141_CH29450.
9) D-Fructose 6-phosphate <=> alpha-D-Glucose 6-phosphate. alpha-D-Glucose 6-phosphate <=> D-Fructose 6-phosphate (R13199, EC 5.3.1.9). Catalysed by glucose-6-phosphate isomerase: RG1141_CH00890.
10) alpha-D-Glucose 6-phosphate <=> beta-D-Glucose 6-phosphate (R02739, EC 5.3.1.9). Catalysed by glucose-6-phosphate isomerase: RG1141_CH00890.

[Entner-Doudoroff pathway, glucose-6P => glyceraldehyde-3P + pyruvate (module M00008, complete in this genome)]
1) beta-D-Glucose 6-phosphate <=> D-Glucono-1,5-lactone 6-phosphate. Reaction R02736 (RG1141_CH02880), as in step 1 of module M00004.
2) D-Glucono-1,5-lactone 6-phosphate <=> 6-Phospho-D-gluconate. Reaction R02035 (RG1141_CH02870), as in step 2 of module M00004.
3) 6-Phospho-D-gluconate <=> 2-Dehydro-3-deoxy-6-phospho-D-gluconate. 6-Phospho-D-gluconate <=> 2-Dehydro-3-deoxy-6-phospho-D-gluconate + H2O (R02036, EC 4.2.1.12). Catalysed by phosphogluconate dehydratase: RG1141_CH02860, RG1141_PA11220.
4) 2-Dehydro-3-deoxy-6-phospho-D-gluconate <=> D-Glyceraldehyde 3-phosphate + Pyruvate (R05605, EC 4.1.2.14). Catalysed by 2-dehydro-3-deoxyphosphogluconate aldolase / (4S)-4-hydroxy-2-oxoglutarate aldolase: RG1141_CH31040.

[Ectoine degradation, ectoine => aspartate (module M00919, complete in this genome)]
1) Ectoine <=> N(alpha)-Acetyl-L-2,4-diaminobutyrate. Ectoine + H2O <=> N(alpha)-Acetyl-L-2,4-diaminobutyrate (R09800, EC 3.5.4.44). Catalysed by ectoine hydrolase: eutD (RG1141_PA13040).
2) N(alpha)-Acetyl-L-2,4-diaminobutyrate <=> L-2,4-Diaminobutanoate. N(alpha)-Acetyl-L-2,4-diaminobutyrate + H2O <=> L-2,4-Diaminobutanoate + Acetate (R09801, EC 3.5.1.125). Catalysed by N2-acetyl-L-2,4-diaminobutanoate deacetylase: eutE (RG1141_PA13030).
3) L-2,4-Diaminobutanoate <=> L-Aspartate 4-semialdehyde. L-Glutamate + L-Aspartate 4-semialdehyde <=> 2-Oxoglutarate + L-2,4-Diaminobutanoate (R06977, EC 2.6.1.76). Catalysed by L-2,4-diaminobutyrate transaminase: RG1141_PA13150.
4) L-Aspartate 4-semialdehyde <=> L-Aspartate. L-Aspartate 4-semialdehyde + NAD+ + H2O <=> L-Aspartate + NADH + H+ (R09805, EC 1.2.1.-). Catalysed by aspartate-semialdehyde dehydrogenase: RG1141_PA13140.

[Assimilatory nitrate reduction, nitrate => ammonia (module M00531, complete in this genome)]
1) Nitrate <=> Nitrite. Nitrite + Acceptor + H2O <=> Nitrate + Reduced acceptor (R00798, EC 1.7.99.-). Catalysed by assimilatory nitrate reductase catalytic subunit: RG1141_CH33430.
2) Nitrite <=> Ammonia. Ammonia + 3 NAD+ + 2 H2O <=> Nitrite + 3 NADH + 3 H+ (R00787, EC 1.7.1.4). Catalysed by nitrite reductase [NAD(P)H] small subunit: RG1141_CH33410; nitrite reductase [NAD(P)H] large subunit: RG1141_CH33400. Alternatively: Ammonia + 3 NADP+ + 2 H2O <=> Nitrite + 3 NADPH + 3 H+ (R00789, EC 1.7.1.4). Catalysed by nitrite reductase [NAD(P)H] small subunit: RG1141_CH33410; nitrite reductase [NAD(P)H] large subunit: RG1141_CH33400.

[Phosphate acetyltransferase-acetate kinase pathway, acetyl-CoA => acetate (module M00579, complete in this genome)]
1) Acetyl-CoA <=> Acetyl phosphate. Acetyl-CoA + Orthophosphate <=> CoA + Acetyl phosphate (R00230, EC 2.3.1.8). Catalysed by phosphate acetyltransferase: RG1141_CH03490.
2) Acetyl phosphate <=> Acetate. ATP + Acetate <=> ADP + Acetyl phosphate (R00315, EC 2.7.2.1). Catalysed by acetate kinase: RG1141_CH03480.

[CAM (Crassulacean acid metabolism), light (module M00169, complete in this genome)]
1) (S)-Malate <=> Pyruvate + CO2. (S)-Malate + NADP+ <=> Pyruvate + CO2 + NADPH + H+ (R00216, EC 1.1.1.40). Catalysed by malate dehydrogenase (oxaloacetate-decarboxylating)(NADP+): RG1141_CH00270, RG1141_CH16600.
2) Pyruvate <=> Phosphoenolpyruvate. ATP + Pyruvate + Orthophosphate <=> AMP + Phosphoenolpyruvate + Diphosphate (R00206, EC 2.7.9.1). Catalysed by pyruvate, orthophosphate dikinase: RG1141_CH06530.

[Reductive pentose phosphate cycle (Calvin cycle) (module M00165, partly present)]
1) CO2 + D-Ribulose 1,5-bisphosphate <=> 3-Phospho-D-glycerate. Reaction R00024. No gene is listed for this step.
2) 3-Phospho-D-glycerate <=> 3-Phospho-D-glyceroyl phosphate. ATP + 3-Phospho-D-glycerate <=> ADP + 3-Phospho-D-glyceroyl phosphate (R01512, EC 2.7.2.3). Catalysed by phosphoglycerate kinase: RG1141_CH29500.
3) 3-Phospho-D-glyceroyl phosphate <=> D-Glyceraldehyde 3-phosphate. D-Glyceraldehyde 3-phosphate + Orthophosphate + NAD+ <=> 3-Phospho-D-glyceroyl phosphate + NADH + H+ (R01061, EC 1.2.1.12). Catalysed by glyceraldehyde 3-phosphate dehydrogenase (phosphorylating): RG1141_CH29460.
4) D-Glyceraldehyde 3-phosphate <=> Glycerone phosphate (R01015, EC 5.3.1.1). Catalysed by triosephosphate isomerase (TIM): RG1141_CH18100.
5) D-Glyceraldehyde 3-phosphate + Glycerone phosphate <=> D-Fructose 1,6-bisphosphate. D-Fructose 1,6-bisphosphate <=> Glycerone phosphate + D-Glyceraldehyde 3-phosphate (R01068, EC 4.1.2.13). Catalysed by fructose-bisphosphate aldolase, class I: RG1141_CH29510; fructose-bisphosphate aldolase, class II: RG1141_PA11280.
6) D-Fructose 1,6-bisphosphate <=> D-Fructose 6-phosphate. Reaction R00762. No gene is listed for this step.
7) D-Fructose 6-phosphate + D-Glyceraldehyde 3-phosphate <=> D-Erythrose 4-phosphate + D-Xylulose 5-phosphate. Reaction R01067 (RG1141_CH29450), as in step 8 of module M00004.
8) D-Erythrose 4-phosphate + Glycerone phosphate <=> Sedoheptulose 1,7-bisphosphate. Sedoheptulose 1,7-bisphosphate <=> Glycerone phosphate + D-Erythrose 4-phosphate (R01829, EC 4.1.2.13). Catalysed by fructose-bisphosphate aldolase, class I: RG1141_CH29510; fructose-bisphosphate aldolase, class II: RG1141_PA11280.
9) From the product of step 7: D-Erythrose 4-phosphate + D-Fructose 6-phosphate <=> Sedoheptulose 7-phosphate + D-Glyceraldehyde 3-phosphate. Reaction R08575 (RG1141_CH31410), as in step 7 of module M00004.
10) From the product of step 8: Sedoheptulose 1,7-bisphosphate <=> Sedoheptulose 7-phosphate. Reaction R01845. No gene is listed for this step.
11) Sedoheptulose 7-phosphate + D-Glyceraldehyde 3-phosphate <=> D-Ribose 5-phosphate + D-Xylulose 5-phosphate. Reaction R01641 (RG1141_CH29450), as in step 6 of module M00004.
12) D-Ribose 5-phosphate <=> D-Ribulose 5-phosphate. Reaction R01056 (RG1141_CH16500), as in step 5 of module M00004.
13) From the product of step 11: D-Xylulose 5-phosphate <=> D-Ribulose 5-phosphate. Reaction R01529 (RG1141_CH17070), as in step 4 of module M00004.
14) D-Ribulose 5-phosphate <=> D-Ribulose 1,5-bisphosphate. Reaction R01523. No gene is listed for this step.

[Reductive citrate cycle (Arnon-Buchanan cycle) (module M00173, partly present)]
1) Acetyl-CoA <=> Pyruvate. Reaction R01196 or R10866. No gene is listed for this step.
2) Pyruvate <=> Phosphoenolpyruvate. Reaction R00206 (RG1141_CH06530), as in step 2 of module M00169.
3) Phosphoenolpyruvate <=> Oxaloacetate. Reaction R00345. No gene is listed for this step.
- Alternative to steps 2-3: Pyruvate <=> Oxaloacetate. ATP + Pyruvate + HCO3- <=> ADP + Orthophosphate + Oxaloacetate (R00344, EC 6.4.1.1). Catalysed by pyruvate carboxylase: RG1141_CH37480.
4) Oxaloacetate <=> (S)-Malate. (S)-Malate + NAD+ <=> Oxaloacetate + NADH + H+ (R00342, EC 1.1.1.37). Catalysed by malate dehydrogenase: RG1141_CH36110.
5) (S)-Malate <=> Fumarate. (S)-Malate <=> Fumarate + H2O (R01082, EC 4.2.1.2). Catalysed by fumarate hydratase, class I: RG1141_PB00410; fumarate hydratase, class II: RG1141_CH16470.
6) Fumarate <=> Succinate. Quinone + Succinate <=> Hydroquinone + Fumarate (R02164, EC 1.3.5.1). Catalysed by succinate dehydrogenase flavoprotein subunit: RG1141_CH36150; succinate dehydrogenase iron-sulfur subunit: RG1141_CH36140; succinate dehydrogenase cytochrome b subunit: RG1141_CH36170; succinate dehydrogenase membrane anchor subunit: RG1141_CH36160.
7) Succinate <=> Succinyl-CoA. ATP + Succinate + CoA <=> ADP + Orthophosphate + Succinyl-CoA (R00405, EC 6.2.1.5). Catalysed by succinyl-CoA synthetase alpha subunit: RG1141_CH36090; succinyl-CoA synthetase beta subunit: betA (RG1141_CH36100).
8) Succinyl-CoA <=> 2-Oxoglutarate. Reaction R01197. No gene is listed for this step.
9) 2-Oxoglutarate <=> Isocitrate. Isocitrate + NADP+ <=> 2-Oxoglutarate + CO2 + NADPH + H+ (R00267, EC 1.1.1.42). Catalysed by isocitrate dehydrogenase: RG1141_CH14330.
10) Isocitrate <=> cis-Aconitate. Isocitrate <=> cis-Aconitate + H2O (R01900, EC 4.2.1.3). Catalysed by aconitate hydratase: RG1141_CH36630.
11) cis-Aconitate <=> Citrate. Citrate <=> cis-Aconitate + H2O (R01325, EC 4.2.1.3). Catalysed by aconitate hydratase: RG1141_CH36630.
12) Citrate <=> (3S)-Citryl-CoA. Reaction R01322. No gene is listed for this step.
13) (3S)-Citryl-CoA <=> Oxaloacetate + Acetyl-CoA. Reaction R00354. No gene is listed for this step.

[Lysine degradation, bacteria, L-lysine => glutarate => succinate/acetyl-CoA (module M00957, partly present)]
1) L-Lysine <=> 5-Aminopentanamide. Reaction R00449. No gene is listed for this step.
2) 5-Aminopentanamide <=> 5-Aminopentanoate. Reaction R02273. No gene is listed for this step.
3) 5-Aminopentanoate <=> 5-Oxopentanoate. 5-Aminopentanoate + 2-Oxoglutarate <=> 5-Oxopentanoate + L-Glutamate (R02274, EC 2.6.1.48). Catalysed by 4-aminobutyrate aminotransferase / (S)-3-amino-2-methylpropionate transaminase / 5-aminovalerate transaminase: RG1141_PB00340.
4) 5-Oxopentanoate <=> Glutarate. 5-Oxopentanoate + NAD+ + H2O <=> Glutarate + NADH + H+ (R02401, EC 1.2.1.20). Catalysed by succinate-semialdehyde dehydrogenase / glutarate-semialdehyde dehydrogenase: RG1141_CH31990, RG1141_PA00810, RG1141_PA01800, RG1141_PA07600, RG1141_PA08070, RG1141_PA09520.
5) Glutarate + 2-Oxoglutarate <=> (S)-2-Hydroxyglutarate + Succinate. Reaction R12216. No gene is listed for this step.
6) (S)-2-Hydroxyglutarate <=> 2-Oxoglutarate. Reaction R12217. No gene is listed for this step.
7) From the product of step 4: Glutarate <=> Glutaryl-CoA. Glutarate + Succinyl-CoA <=> Glutaryl-CoA + Succinate (R13035, EC 2.8.3.-). Catalysed by glutaryl-CoA transferase: RG1141_CH21270.
8) Glutaryl-CoA <=> Crotonoyl-CoA. Glutaryl-CoA + Electron-transferring flavoprotein <=> Crotonoyl-CoA + Reduced electron-transferring flavoprotein + CO2 (R02488, EC 1.3.8.6). Catalysed by glutaryl-CoA dehydrogenase: RG1141_CH31950.
9) Crotonoyl-CoA <=> (S)-3-Hydroxybutanoyl-CoA. (S)-3-Hydroxybutanoyl-CoA <=> Crotonoyl-CoA + H2O (R03026, EC 4.2.1.17). Catalysed by enoyl-CoA hydratase: RG1141_CH45230; 3-hydroxyacyl-CoA dehydrogenase / enoyl-CoA hydratase / 3-hydroxybutyryl-CoA epimerase: RG1141_PA05190.
10) (S)-3-Hydroxybutanoyl-CoA <=> Acetoacetyl-CoA. (S)-3-Hydroxybutanoyl-CoA + NAD+ <=> Acetoacetyl-CoA + NADH + H+ (R01975, EC 1.1.1.35). Catalysed by 3-hydroxyacyl-CoA dehydrogenase / enoyl-CoA hydratase / 3-hydroxybutyryl-CoA epimerase: RG1141_PA05190; 3-hydroxyacyl-CoA dehydrogenase: RG1141_CH38320.
11) Acetoacetyl-CoA <=> Acetyl-CoA. 2 Acetyl-CoA <=> CoA + Acetoacetyl-CoA (R00238, EC 2.3.1.9). Catalysed by acetyl-CoA C-acetyltransferase: RG1141_CH21900, RG1141_CH37360, RG1141_CH37680, RG1141_PA05180.

[Formaldehyde assimilation, serine pathway (module M00346, partly present)]
1) Glycine <=> L-Serine. 5,10-Methylenetetrahydrofolate + Glycine + H2O <=> Tetrahydrofolate + L-Serine (R00945, EC 2.1.2.1). Catalysed by glycine hydroxymethyltransferase: RG1141_CH10980.
2) L-Serine <=> Hydroxypyruvate. Reaction R00588. No gene is listed for this step.
3) Hydroxypyruvate <=> D-Glycerate. D-Glycerate + NAD+ <=> Hydroxypyruvate + NADH + H+ (R01388, EC 1.1.1.26, 1.1.1.29, 1.1.1.81). Catalysed by glyoxylate reductase: RG1141_CH42510; glycerate dehydrogenase: RG1141_CH00990; glyoxylate/hydroxypyruvate reductase: RG1141_CH43140, RG1141_PA09480.
4) D-Glycerate <=> 2-Phospho-D-glycerate. D-Glycerate + ATP <=> 2-Phospho-D-glycerate + ADP (R08572, EC 2.7.1.165). Catalysed by glycerate 2-kinase: RG1141_PA00690.
5) 2-Phospho-D-glycerate <=> Phosphoenolpyruvate. 2-Phospho-D-glycerate <=> Phosphoenolpyruvate + H2O (R00658, EC 4.2.1.11). Catalysed by enolase 1/2/3: RG1141_CH15510.
6) Phosphoenolpyruvate <=> Oxaloacetate. Reaction R00345. No gene is listed for this step.
7) Oxaloacetate <=> (S)-Malate. Reaction R00342 (RG1141_CH36110), as in step 4 of module M00173.
8) (S)-Malate <=> L-Malyl-CoA. Reaction R01256. No gene is listed for this step.
9) L-Malyl-CoA <=> Glyoxylate. Reaction R00473. No gene is listed for this step.
10) Glyoxylate <=> Glycine. Reaction R00588. No gene is listed for this step.

[Denitrification, nitrate => nitrogen (module M00529, partly present)]
1) Nitrate <=> Nitrite. Reaction R00798 (RG1141_CH33430), as in step 1 of module M00531.
2) Nitrite <=> Nitric oxide. Nitric oxide + H2O + Ferricytochrome c <=> Nitrite + Ferrocytochrome c + H+ (R00783, EC 1.7.2.1). Catalysed by nitrite reductase (NO-forming): nirK (RG1141_CH34420). Alternatively: Nitric oxide + H2O + Oxidized azurin <=> Nitrite + Reduced azurin + H+ (R00785, EC 1.7.2.1). Catalysed by nitrite reductase (NO-forming): nirK.
3) Nitric oxide <=> Nitrous oxide. 2 Nitric oxide + 2 Ferrocytochrome c + 2 H+ <=> Nitrous oxide + 2 Ferricytochrome c + H2O (R00294, EC 1.7.2.5). Catalysed by nitric oxide reductase subunit C: norC (RG1141_CH34810); nitric oxide reductase subunit B: norB (RG1141_CH34820).
4) Nitrous oxide <=> Nitrogen. Reaction R02804. No gene is listed for this step.

[Dimethylsulfoniopropionate (DMSP) degradation, demethylation pathway, DMSP => methanethiol (module M00990, partly present)]
1) S,S-Dimethyl-beta-propiothetin <=> 3-(Methylthio)propanoate. Reaction R10333. No gene is listed for this step.
2) 3-(Methylthio)propanoate <=> 3-(Methylthio)propanoyl-CoA. Reaction R10820. No gene is listed for this step.
3) 3-(Methylthio)propanoyl-CoA <=> 3-(Methylthio)acryloyl-CoA. 3-(Methylthio)propanoyl-CoA + Acceptor <=> 3-(Methylthio)acryloyl-CoA + Reduced acceptor (R11130, EC 1.3.99.41). Catalysed by 3-(methylsulfanyl)propanoyl-CoA dehydrogenase: RG1141_CH05420, RG1141_PA05150.
4) 3-(Methylthio)acryloyl-CoA <=> Methanethiol + Acetaldehyde. 3-(Methylthio)acryloyl-CoA + 2 H2O <=> Acetaldehyde + Methanethiol + CoA + CO2 (R10936, EC 4.2.1.155). Catalysed by (methylthio)acryloyl-CoA hydratase: RG1141_CH41200.

[Further reactions]
- Acetyl-CoA <=> Malonyl-CoA. ATP + Acetyl-CoA + HCO3- <=> ADP + Orthophosphate + Malonyl-CoA (R00742, EC 6.4.1.2). Catalysed by acetyl-CoA carboxylase, biotin carboxylase subunit: RG1141_CH12390, RG1141_PA03280; acetyl-CoA carboxylase carboxyl transferase subunit alpha: RG1141_CH35600; acetyl-CoA carboxylase carboxyl transferase subunit beta: RG1141_CH40070; acetyl-CoA carboxylase biotin carboxyl carrier protein: RG1141_CH12400, RG1141_PA03270.
- 3-Hydroxypropionyl-CoA <=> Propenoyl-CoA. 3-Hydroxypropionyl-CoA <=> Propenoyl-CoA + H2O (R03045, EC 4.2.1.17). Catalysed by enoyl-CoA hydratase: RG1141_CH45230; 3-hydroxyacyl-CoA dehydrogenase / enoyl-CoA hydratase / 3-hydroxybutyryl-CoA epimerase: RG1141_PA05190.
- Propenoyl-CoA <=> Propanoyl-CoA. Propanoyl-CoA + NADP+ <=> Propenoyl-CoA + NADPH + H+ (R00919, EC 1.3.1.-). Catalysed by acrylyl-CoA reductase (NADPH): RG1141_CH33170.
- Propanoyl-CoA <=> (S)-Methylmalonyl-CoA. ATP + Propanoyl-CoA + HCO3- <=> ADP + Orthophosphate + (S)-Methylmalonyl-CoA (R01859, EC 6.4.1.3). Catalysed by propionyl-CoA carboxylase alpha subunit: RG1141_CH41040; propionyl-CoA carboxylase beta subunit: RG1141_CH41010.
- (S)-Methylmalonyl-CoA <=> (R)-Methylmalonyl-CoA. (R)-Methylmalonyl-CoA <=> (S)-Methylmalonyl-CoA (R02765, EC 5.1.99.1). Catalysed by methylmalonyl-CoA/ethylmalonyl-CoA epimerase: RG1141_CH11960.
- (R)-Methylmalonyl-CoA <=> Succinyl-CoA (R00833, EC 5.4.99.2). Catalysed by methylmalonyl-CoA mutase: RG1141_CH41050.
- Catechol <=> 2-Hydroxymuconate semialdehyde. Catechol + Oxygen <=> 2-Hydroxymuconate semialdehyde (R00816, EC 1.13.11.2). Catalysed by catechol 2,3-dioxygenase: RG1141_CH07760.
- 2-Hydroxymuconate <=> gamma-Oxalocrotonate (R03966, EC 5.3.2.6). Catalysed by 4-oxalocrotonate tautomerase: RG1141_CH08220, RG1141_CH30890, RG1141_CH32890.
- 2-Hydroxy-2,4-pentadienoate <=> 4-Hydroxy-2-oxopentanoate. 2-Hydroxy-2,4-pentadienoate + H2O <=> 4-Hydroxy-2-oxopentanoate (R02601, EC 4.2.1.80). Catalysed by 2-keto-4-pentenoate hydratase: RG1141_CH34640.
- 4-Methylcatechol <=> 2-Hydroxy-5-methyl-cis,cis-muconic semialdehyde. 4-Methylcatechol + Oxygen <=> 2-Hydroxy-5-methyl-cis,cis-muconic semialdehyde (R05295, EC 1.13.11.2). Catalysed by catechol 2,3-dioxygenase: RG1141_CH07760.
- 2-Hydroxy-5-methyl-cis,cis-muconate <=> 2-Oxo-5-methyl-cis-muconate (R05389, EC 5.3.2.6). Catalysed by 4-oxalocrotonate tautomerase: RG1141_CH08220, RG1141_CH30890, RG1141_CH32890.
- Acetoacetyl-CoA <=> (R)-3-Hydroxybutanoyl-CoA. (R)-3-Hydroxybutanoyl-CoA + NADP+ <=> Acetoacetyl-CoA + NADPH + H+ (R01977, EC 1.1.1.36). Catalysed by acetoacetyl-CoA reductase: RG1141_CH37350.
- (2S)-Ethylmalonyl-CoA <=> (2R)-Ethylmalonyl-CoA (R09979, EC 5.1.99.1). Catalysed by methylmalonyl-CoA/ethylmalonyl-CoA epimerase: RG1141_CH11960.
- Oxaloacetate + Acetyl-CoA <=> Citrate. Citrate + CoA <=> Acetyl-CoA + H2O + Oxaloacetate (R00351, EC 2.3.3.1). Catalysed by citrate synthase: RG1141_CH15460, RG1141_CH18050, RG1141_CH18060.
- Isocitrate <=> Oxalosuccinate. Isocitrate + NADP+ <=> Oxalosuccinate + NADPH + H+ (R01899, EC 1.1.1.42). Catalysed by isocitrate dehydrogenase: RG1141_CH14330.
- Oxalosuccinate <=> 2-Oxoglutarate. Oxalosuccinate <=> 2-Oxoglutarate + CO2 (R00268, EC 1.1.1.42). Catalysed by isocitrate dehydrogenase: RG1141_CH14330.
- 2-Oxoglutarate <=> L-Glutamate. L-Glutamate + NADP+ + H2O <=> 2-Oxoglutarate + Ammonia + NADPH + H+ (R00248, EC 1.4.1.13). Catalysed by glutamate synthase (NADPH) large chain: RG1141_CH30090; glutamate synthase (NADPH) small chain: RG1141_CH30060.
- D-Lysine <=> 6-Amino-2-oxohexanoate (R13034). Catalysed by D-lysine oxidase: RG1141_CH03310.
- L-Pipecolate <=> (S)-2,3,4,5-Tetrahydropyridine-2-carboxylate. (S)-2,3,4,5-Tetrahydropyridine-2-carboxylate <=> L-Pipecolate (R08414). Catalysed by L-pipecolate oxidase: RG1141_CH38880.
- L-2-Aminoadipate 6-semialdehyde <=> L-2-Aminoadipate (R13037). Catalysed by L-aminoadipate-semialdehyde dehydrogenase: RG1141_CH38890.
- trans-Cinnamate <=> cis-3-(3-Carboxyethenyl)-3,5-cyclohexadiene-1,2-diol. trans-Cinnamate + Oxygen + NADH + H+ <=> cis-3-(3-Carboxyethenyl)-3,5-cyclohexadiene-1,2-diol + NAD+ (R06783, EC 1.14.12.19). Catalysed by 3-phenylpropionate/trans-cinnamate dioxygenase ferredoxin reductase component: RG1141_CH09290, mocF (RG1141_PA12070), RG1141_PB00320; 3-phenylpropionate/trans-cinnamate dioxygenase ferredoxin component: RG1141_PA12080.
- p-Tolualdehyde <=> Toluate. p-Tolualdehyde + NADP+ + H2O <=> Toluate + NADPH + H+ (R05289, EC 1.2.1.28). Catalysed by benzaldehyde dehydrogenase (NAD): RG1141_PB00470.
- 2-Methylbenzaldehyde <=> o-Toluate. 2-Methylbenzaldehyde + NADP+ + H2O <=> o-Toluate + NADPH + H+ (R05663, EC 1.2.1.28). Catalysed by benzaldehyde dehydrogenase (NAD): RG1141_PB00470.
- 3-Methylbenzaldehyde <=> m-Methylbenzoate. 3-Methylbenzaldehyde + NADP+ + H2O <=> m-Methylbenzoate + NADPH + H+ (R05664, EC 1.2.1.28). Catalysed by benzaldehyde dehydrogenase (NAD): RG1141_PB00470.
- 5-Carboxy-2-pentenoyl-CoA <=> (3S)-3-Hydroxyadipyl-CoA. 5-Carboxy-2-pentenoyl-CoA + H2O <=> (3S)-3-Hydroxyadipyl-CoA (R06942, EC 4.2.1.17). Catalysed by enoyl-CoA hydratase: RG1141_CH45230; 3-hydroxyacyl-CoA dehydrogenase / enoyl-CoA hydratase / 3-hydroxybutyryl-CoA epimerase: RG1141_PA05190.
- (3S)-3-Hydroxyadipyl-CoA <=> 3-Oxoadipyl-CoA. (3S)-3-Hydroxyadipyl-CoA + NAD+ <=> 3-Oxoadipyl-CoA + NADH + H+ (R06941, EC 1.1.1.157, 1.1.1.35). Catalysed by 3-hydroxybutyryl-CoA dehydrogenase: RG1141_CH35240; 3-hydroxyacyl-CoA dehydrogenase / enoyl-CoA hydratase / 3-hydroxybutyryl-CoA epimerase: RG1141_PA05190.
- 3-Oxoadipyl-CoA <=> Succinyl-CoA. Succinyl-CoA + Acetyl-CoA <=> CoA + 3-Oxoadipyl-CoA (R00829, EC 2.3.1.174). Catalysed by 3-oxoadipyl-CoA thiolase: RG1141_PA01160.
- Acetate <=> Acetyl-CoA. ATP + Acetate + CoA <=> AMP + Diphosphate + Acetyl-CoA (R00235, EC 6.2.1.1). Catalysed by acetyl-CoA synthetase: acsA (RG1141_CH04230), RG1141_CH39710.
- Formate + Tetrahydrofolate <=> 10-Formyltetrahydrofolate. Tetrahydrofolate + Formate + ATP <=> ADP + Orthophosphate + 10-Formyltetrahydrofolate (R00943, EC 6.3.4.3). Catalysed by formate--tetrahydrofolate ligase: RG1141_CH25760.
- 10-Formyltetrahydrofolate <=> 5,10-Methenyltetrahydrofolate. 5,10-Methenyltetrahydrofolate + H2O <=> 10-Formyltetrahydrofolate + H+ (R01655, EC 3.5.4.9). Catalysed by methylenetetrahydrofolate dehydrogenase (NADP+) / methenyltetrahydrofolate cyclohydrolase: folD (RG1141_CH02790).
- 5,10-Methenyltetrahydrofolate <=> 5,10-Methylenetetrahydrofolate. 5,10-Methylenetetrahydrofolate + NADP+ <=> 5,10-Methenyltetrahydrofolate + NADPH (R01220, EC 1.5.1.5). Catalysed by methylenetetrahydrofolate dehydrogenase (NADP+) / methenyltetrahydrofolate cyclohydrolase: folD.
- 5,10-Methylenetetrahydrofolate <=> 5-Methyltetrahydrofolate. 5-Methyltetrahydrofolate + NAD+ <=> 5,10-Methylenetetrahydrofolate + NADH + H+ (R07168, EC 1.5.1.54). Catalysed by methylenetetrahydrofolate reductase (NADH): RG1141_CH21210, RG1141_CH37790.
- Nicotinate <=> 6-Hydroxynicotinate. Nicotinate + H2O + 2 Ferricytochrome <=> 6-Hydroxynicotinate + 2 Ferrocytochrome + 2 H+ (R09473, EC 1.17.2.1). Catalysed by nicotinate dehydrogenase subunit A: RG1141_PA14110.
- Maleic acid <=> Fumarate (R01087, EC 5.2.1.1). Catalysed by maleate isomerase: RG1141_PA13070.
- (2R)-3-Sulfolactate <=> 3-Sulfopyruvate. (2R)-3-Sulfolactate + NAD+ <=> 3-Sulfopyruvate + NADH + H+ (R07136, EC 1.1.1.37). Catalysed by malate dehydrogenase: RG1141_CH36110.
- D-Galactonate <=> 2-Dehydro-3-deoxy-D-galactonate. D-Galactonate <=> 2-Dehydro-3-deoxy-D-galactonate + H2O (R03033, EC 4.2.1.6). Catalysed by galactonate dehydratase: RG1141_CH22940, RG1141_CH28830, RG1141_CH28890, RG1141_PA04130, RG1141_PA04350, RG1141_PA10340.
- L-Aspartate <=> 4-Phospho-L-aspartate. ATP + L-Aspartate <=> ADP + 4-Phospho-L-aspartate (R00480, EC 2.7.2.4). Catalysed by aspartate kinase: RG1141_CH04530.
- 4-Phospho-L-aspartate <=> L-Aspartate 4-semialdehyde. L-Aspartate 4-semialdehyde + Orthophosphate + NADP+ <=> 4-Phospho-L-aspartate + NADPH + H+ (R02291, EC 1.2.1.11). Catalysed by aspartate-semialdehyde dehydrogenase: RG1141_CH39580.
